1218173.9 (emmamglass/ProbioticsAndWomensHealth): beta-Alanine metabolism
Organism: Alkalihalobacillus alcalophilus ATCC 27647 = CGMCC 1.3604
5 reactions and 6 genes.
The model file names no subsystems; reactions are grouped by the subsystem or pathway that their identifiers have in BiGG, VMH, KEGG or MetaCyc, so a group may be only a fragment of its pathway.
Identifiers like dex:HWD60_13890 are KEGG genes, often of other species, which seem to stand in for this genome's matching genes.

1. 3-Hydroxypropionyl-CoA hydro-lyase (rxn32064_c), EC 4.2.1.116, 4.2.1.17
   3-Hydroxypropanoyl-CoA ⇌ H2O + Acrylyl-CoA  (cytosol)
   Genes: dex:HWD60_13890

2. Propanoyl-Coa:(Acceptor) 2,3-Oxidoreductase (rxn32155_c), EC 1.3.99.3
   Acrylyl-CoA + FADH2 → FAD + Propionyl-CoA  (cytosol)
   Genes: boz:DBV39_08730

3. 3-aminopropanal:NAD+ oxidoreductase (rxn31895_c), EC 1.2.1.-, 1.2.1.19, 1.2.1.3
   3-Aminopropanal + H2O + NAD ⇌ NADH + 2 H+ + beta-Alanine  (cytosol)
   Genes: bmur:ABE28_013555 or bpf:BpOF4_10520

4. Pantoate:Beta-Alanine Ligase (Amp-Forming) (rxn35352_c), EC 6.3.2.1
   beta-Alanine + ATP + Pantoate → PAN + PPi + AMP + 2 H+  (cytosol)
   Genes: bkw:BkAM31D_11165

5. L-Aspartate 1-Carboxy-Lyase (Beta-Alanine-Forming) (rxn00346_c), EC 4.1.1.11, 4.1.1.15
   L-Aspartate + H+ → beta-Alanine + CO2  (cytosol)
   Genes: btt:HD73_1774

Genes: bkw:BkAM31D_11165, dex:HWD60_13890, bmur:ABE28_013555, bpf:BpOF4_10520, btt:HD73_1774, boz:DBV39_08730